Peptidoglycan biosynthesis in Dorea formicigenerans (metagenomic species pangenome msp_0506)
Subsystem of Gut microbiome atlas model msp_0506, a genome-scale metabolic model of Dorea formicigenerans (metagenomic species pangenome msp_0506). It holds 10 reactions.
The model file names no subsystems; reactions are grouped by the subsystem or pathway that their identifiers have in BiGG, VMH, KEGG or MetaCyc, so a group may be only a fragment of its pathway.

1. UDP-N-acetylmuramoyl-L-alanyl-D-glutamyl-L-lysine:alanyl-D-alanine (rxn03140), EC 6.3.2.10
   ATP + Ala-Ala + UDP-N-acetylmuramoyl-L-alanyl-D-glutamyl-L-lysine → ADP + Phosphate + H+ + UDP-N-acetylmuramoyl-L-alanyl-D-glutamyl-L-lysyl-D-alanyl-D-alanine  (cytosol)

2. UDP-N-acetylmuramoyl-L-alanyl-D-glutamyl-L-lysine:alanyl-D-alanine (rxn03141), EC 6.3.2.10
   ATP + Ala-Ala + UDP-N-acetylmuramoyl-L-alanyl-gamma-D-glutamyl-L-lysine → ADP + Phosphate + H+ + UDPMurAc(oyl-L-Ala-D-gamma-Glu-L-Lys-D-Ala-D-Ala)  (cytosol)

3. UDPMurAc(oyl-L-Ala-D-gamma-Glu-L-Lys-D-Ala-D-Ala):undecaprenyl- (rxn03903), EC 2.7.8.13
   Undecaprenylphosphate + UDPMurAc(oyl-L-Ala-D-gamma-Glu-L-Lys-D-Ala-D-Ala) ⇌ UMP + MurAc(oyl-L-Ala-D-gamma-Glu-L-Lys-D-Ala-D-Ala)-diphospho- undecaprenol  (cytosol)

4. UDPMurAc(oyl-L-Ala-D-gamma-Glu-L-Lys-D-Ala-D-Ala):undecaprenyl- (rxn03904), EC 2.7.8.13
   Undecaprenylphosphate + UDP-N-acetylmuramoyl-L-alanyl-D-glutamyl-6-carboxy-L-lysyl-D-alanyl- D-alanine ⇌ UMP + Undecaprenyl-diphospho-N-acetylmuramoyl-L-alanyl-D-glutamyl-meso-2-6-diaminopimeloyl-D-alanyl-D-alanine  (cytosol)

5. UDP-N-acetylglucosamine-N-acetylmuramyl-(pentapeptide)pyrophosphoryl-undecaprenol N-acetylglucosamine transferase (rxn03408), EC 2.4.1.227
   UDP-N-acetylglucosamine + Undecaprenyl-diphospho-N-acetylmuramoyl-L-alanyl-D-glutamyl-meso-2-6-diaminopimeloyl-D-alanyl-D-alanine ⇌ UDP + Undecaprenyl-diphospho-N-acetylmuramoyl--N-acetylglucosamine-L-ala-D-glu-meso-2-6-diaminopimeloyl-D-ala-D-ala  (cytosol)

6. UDP-N-acetylglucosamine-N-acetylmuramyl-(pentapeptide)pyrophosphoryl-undecaprenol N-acetylglucosamine transferase (rxn03933), EC 2.4.1.227
   UDP-N-acetylglucosamine + MurAc(oyl-L-Ala-D-gamma-Glu-L-Lys-D-Ala-D-Ala)-diphospho- undecaprenol ⇌ UDP + Undecaprenyl-diphospho-N-acetylmuramoyl-(N-acetylglucosamine)-L-alanyl-gamma-D-glutamyl-L-lysyl-D-alanyl-D-alanine  (cytosol)

7. Undecaprenyl-diphospho-N-acetylmuramoyl-(N-acetylglucosamine)- (rxn03407), EC 6.3.1.2
   ATP + NH3 + Undecaprenyl-diphospho-N-acetylmuramoyl-(N-acetylglucosamine)-L-alanyl-gamma-D-glutamyl-L-lysyl-D-alanyl-D-alanine → ADP + Phosphate + H+ + Undecaprenyl-diphospho-N-acetylmuramoyl-(N-acetylglucosamine)-L-alanyl-D-isoglutaminyl-L-lysyl-D-alanyl-D-alanine  (cytosol)

8. ATP:undecaprenol phosphotransferase (rxn03900), EC 2.7.1.66
   ATP + Undecaprenol → ADP + Undecaprenylphosphate  (cytosol)

9. Undecaprenyl-diphosphate phosphohydrolase (rxn03901), EC 3.6.1.27
   H2O + Bactoprenyl diphosphate → Phosphate + H+ + Undecaprenylphosphate  (cytosol)

10. glycyl-tRNA:undecaprenyl-diphospho-N-acetylmuramoyl-(N-acetylglucosamine)-L-alanyl-D-isoglutaminyl-L-lysyl-(glycyl)-D-alanyl-D-alanine glycyltransferase (rxn14147), EC 2.3.2.-
   2 Glycyl-tRNA(Gly) + Und-PP-MurNAc-(GlcNAc)-L-Ala-D-isoglutaminyl-L-Lys-(Gly)-D-Ala-D-Ala ⇌ 2 tRNA(Gly) + Und-PP-MurNAc-(GlcNAc)-L-Ala-D-isoglutaminyl-L-Lys-(Gly)3-D-Ala-D-Ala  (cytosol)